AGORA2 Aerococcus viridans ATCC 11563: Glycine, serine, alanine, and threonine metabolism
Organism: Aerococcus viridans ATCC 11563
15 reactions and 18 genes.

- L-aspartate + ATP => 4-Phospho-L-aspartate + ADP in the cytosol. aspartate kinase, irreversible, encoded by 655812.3.222.peg.
- L-Aspartate 4-semialdehyde + NADP+ + phosphate <=> 4-Phospho-L-aspartate + H+ + NADPH in the cytosol. aspartate-semialdehyde dehydrogenase (EC 1.2.1.11), encoded by 655812.3.843_2.peg.
- Choline + NAD+ => betaine aldehyde + H+ + NADH in the cytosol. choline dehydrogenase (EC 1.1.1.-, 1.1.1.1), encoded by g.2789.peg.129 or g.2789.peg.1252.
- S-Aminomethyldihydrolipoylprotein + 5,6,7,8-Tetrahydrofolate => Dihydrolipolprotein + 5,10-Methylenetetrahydrofolate + Ammonium in the cytosol. glycine cleavage complex (EC 2.1.2.10), encoded by (unknown gene and g.2789.peg.1065) or (g.2789.peg.1167 or g.2789.peg.1203).
- Dihydrolipolprotein + NAD+ => H+ + Lipoylprotein + NADH in the cytosol. glycine-cleavage complex (EC 1.8.1.4), encoded by (unknown gene and g.2789.peg.1065) or (unknown gene and g.2789.peg.1065 and unknown gene).
- L-serine + 5,6,7,8-Tetrahydrofolate <=> Glycine + H2O + 5,10-Methylenetetrahydrofolate in the cytosol. Glycine Hydroxymethyltransferase, Reversible (EC 2.1.2.1), encoded by 655812.3.241.peg.
- L-homoserine + NAD+ <=> L-Aspartate 4-semialdehyde + H+ + NADH in the cytosol. homoserine dehydrogenase (NADH) (EC 1.1.1.3), encoded by 655812.3.1607.peg.
- L-homoserine + NADP+ <=> L-Aspartate 4-semialdehyde + H+ + NADPH in the cytosol. homoserine dehydrogenase (NADPH) (EC 1.1.1.3), encoded by 655812.3.1607.peg.
- ATP + L-homoserine => ADP + H+ + O-phosphonato-L-homoserine(2-) in the cytosol. homoserine kinase (EC 2.7.1.39), encoded by 655812.3.1608_6.peg.
- H2O + O-phosphonato-L-homoserine(2-) => phosphate + L-threonine in the cytosol. Threonine Synthase (EC 4.2.3.1), encoded by 655812.3.1664.peg.
- L-threonine => 2-Oxobutanoate + Ammonium in the cytosol. L-Threonine Deaminase (EC 4.3.1.19), encoded by 655812.3.612_1.peg.
- 3-Phospho-D-glycerate + NAD+ <=> 3-phosphonatooxypyruvate(3-) + H+ + NADH in the cytosol. 3-Phospho-D-glycerateNAD+ 2-oxidoreductase (EC 1.1.1.95), encoded by 655812.3.1017.peg or 655812.3.520.peg or 655812.3.884.peg.
- 3-phosphonatooxypyruvate(3-) + L-glutamate => 2-Oxoglutarate + O-Phospho-L-serine in the cytosol. Phosphoserine Transaminase (EC 2.6.1.52), encoded by 655812.3.883_2.peg.
- H2O + O-Phospho-L-serine => phosphate + L-serine in the cytosol. Phosphoserine Phosphatase (L-Serine) (EC 3.1.3.3), encoded by 655812.3.572_4.peg.
- D-serine => Ammonium + Pyruvate in the cytosol. d_Serine deaminase (EC 4.3.1.18), encoded by g.2789.peg.1168.

Genes: 655812.3.843_2.peg, 655812.3.222.peg, g.2789.peg.129, g.2789.peg.1252, g.2789.peg.1065, g.2789.peg.1167, g.2789.peg.1203, 655812.3.241.peg, 655812.3.1607.peg, 655812.3.1608_6.peg, 655812.3.1017.peg, 655812.3.520.peg, 655812.3.884.peg, 655812.3.883_2.peg, 655812.3.572_4.peg, g.2789.peg.1168, 655812.3.612_1.peg, 655812.3.1664.peg